One subsystem of caujManual5a (davinsaviro/21soilGEMs), a genome-scale metabolic model of an organism or community that the file does not name: 49 reactions and 35 genes.

reaction | equation | compartment | EC | gene rule | PMID
ATP:2'-deoxy-5-hydroxymethylcytidine-5'-diphosphate phosphotransferase | ATP + 2'-Deoxy-5-hydroxymethylcytidine-5'-diphosphate -> ADP + 2'-Deoxy-5-hydroxymethylcytidine-5'-triphosphate | cytoplasm | 2.7.4.6 | Cau_ji_chr_2179 | -
ATP:UDP phosphotransferase | ATP + UDP <-> ADP + UTP | cytoplasm | 2.7.4.6 | Cau_ji_chr_2179 | -
UTP:ammonia ligase (ADP-forming) | ATP + Ammonia + UTP <-> ADP + Orthophosphate + CTP | cytoplasm | 6.3.4.2 | Cau_ji_chr_2414 | -
CTP diphosphohydrolase (diphosphate-forming); | H2O + CTP <-> Diphosphate + CMP | cytoplasm | 3.6.1.8, 3.6.1.9, 3.6.1.65 | Cau_ji_chr_2251 | -
ATP:CDP phosphotransferase | ATP + CDP <-> ADP + CTP | cytoplasm | 2.7.4.6 | Cau_ji_chr_2179 | -
UTP:L-glutamine amido-ligase (ADP-forming) | H2O + ATP + L-Glutamine + UTP <-> ADP + Orthophosphate + L-Glutamate + CTP | cytoplasm | 6.3.4.2 | Cau_ji_chr_2414 | -
HCO3-:L-glutamine amido-ligase (ADP-forming, carbamate-phosphorylating) | H2O + 2 ATP + L-Glutamine + HCO3- <-> 2 ADP + Orthophosphate + L-Glutamate + Carbamoyl phosphate | cytoplasm | 6.3.5.5 | Cau_ji_chr_0548 or Cau_ji_chr_3438 | -
carbamoyl-phosphate:L-aspartate carbamoyltransferase | L-Aspartate + Carbamoyl phosphate <-> Orthophosphate + N-Carbamoyl-L-aspartate | cytoplasm | 2.1.3.2 | Cau_ji_chr_3004 | -
(S)-dihydroorotate amidohydrolase | H2O + (S)-Dihydroorotate <-> N-Carbamoyl-L-aspartate | cytoplasm | 3.5.2.3 | Cau_ji_chr_0468 or Cau_ji_chr_3005 | -
Uridine triphosphate pyrophosphohydrolase | H2O + UTP <-> Diphosphate + UMP | cytoplasm | 3.6.1.8, 3.6.1.9 | Cau_ji_chr_2251 | -
ATP:UMP phosphotransferase | ATP + UMP <-> ADP + UDP | cytoplasm | 2.7.4.4, 2.7.4.14, 2.7.4.22 | Cau_ji_chr_4153 or Cau_ji_chr_1727 or Cau_ji_chr_2445 | -
UDP-glucose glucophosphohydrolase | H2O + UDP-glucose <-> D-Glucose 1-phosphate + UMP | cytoplasm | 3.6.1.8, 3.6.1.9, 3.6.1.45 | Cau_ji_chr_2251 | -
uridine 5'-monophosphate phosphohydrolase | H2O + UMP <-> Orthophosphate + Uridine | cytoplasm | 3.1.3.5 | Cau_ji_chr_1760 | -
Uridine ribohydrolase | H2O + Uridine <-> Uracil + D-Ribose | cytoplasm | 3.2.2.3 | Cau_ji_chr_1024 | -
UMP:diphosphate phospho-alpha-D-ribosyltransferase | Diphosphate + UMP <-> Uracil + 5-Phospho-alpha-D-ribose 1-diphosphate | cytoplasm | 2.4.2.9 | Cau_ji_chr_1610 | -
5,6-dihydrouracil:NAD+ oxidoreductase | NAD+ + 5,6-Dihydrouracil <-> NADH + H+ + Uracil | cytoplasm | 1.3.1.1 | Cau_ji_chr_4508 | -
uracil,FMNH2:oxygen oxidoreductase (uracil hydroxylating, ring-opening) | Oxygen + Uracil + Reduced FMN <-> FMN + (Z)-3-Ureidoacrylate peracid | cytoplasm | 1.14.99.46 | Cau_ji_chr_2763 or Cau_ji_chr_3399 | -
(Z)-3-ureidoacrylate-peracid amidohydrolase | H2O + (Z)-3-Ureidoacrylate peracid <-> Carbamate + (Z)-3-Peroxyaminoacrylate | cytoplasm | 3.5.1.110 | Cau_ji_chr_3396 | -
ureidoacrylate amidohydrolase | H2O + Ureidoacrylate <-> Carbamate + Aminoacrylate | cytoplasm | 3.5.1.110 | Cau_ji_chr_3396 | -
R09982 | (Z)-3-Peroxyaminoacrylate <-> Aminoacrylate | cytoplasm | - | Cau_ji_chr_3397 | -
R09983 | H2O + Aminoacrylate <-> Ammonia + 3-Oxopropanoate | cytoplasm | 3.5.1.- | Cau_ji_chr_3398 | -
3-hydroxypropionate:NADP+ oxidoreductase | NADP+ + 3-Hydroxypropanoate <-> NADPH + H+ + 3-Oxopropanoate | cytoplasm | 1.1.1.298, 1.1.1.- | Cau_ji_pla_0077 or Cau_ji_chr_4419 or Cau_ji_chr_4241 | -
Orotidine-5'-phosphate:diphosphate phospho-alpha-D-ribosyl-transferase | Diphosphate + Orotidine 5'-phosphate <-> 5-Phospho-alpha-D-ribose 1-diphosphate + Orotate | cytoplasm | 2.4.2.10 | Cau_ji_chr_2819 | -
(S)-dihydroorotate:quinone oxidoreductase | (S)-Dihydroorotate + Quinone <-> Orotate + Hydroquinone (C15603) | cytoplasm | 1.3.5.2 | Cau_ji_chr_4022 | -
Cytidine ribohydrolase | H2O + Cytidine <-> D-Ribose + Cytosine | cytoplasm | 3.2.2.8 | Cau_ji_chr_1024 | -
orotidine-5'-phosphate carboxy-lyase (UMP-forming) | Orotidine 5'-phosphate <-> CO2 + UMP | cytoplasm | 4.1.1.23 | Cau_ji_chr_0035 | -
cytidine-5'-monophosphate phosphohydrolase | H2O + CMP <-> Orthophosphate + Cytidine | cytoplasm | 3.1.3.5, 3.1.3.91 | Cau_ji_chr_1760 | -
ATP:CMP phosphotransferase | ATP + CMP <-> ADP + CDP | cytoplasm | 2.7.4.14, 2.7.4.25 | Cau_ji_chr_4153 or Cau_ji_chr_1727 | -
2'-Deoxycytidine diphosphate:oxidized-thioredoxin 2'-oxidoreductase | H2O + Thioredoxin disulfide + dCDP <-> CDP + Thioredoxin | cytoplasm | 1.17.4.1 | Cau_ji_chr_0287 or Cau_ji_chr_0296 | -
2'-Deoxyuridine 5'-diphosphate:oxidized-thioredoxin 2'-oxidoreductase | H2O + Thioredoxin disulfide + dUDP <-> UDP + Thioredoxin | cytoplasm | 1.17.4.1 | Cau_ji_chr_0287 or Cau_ji_chr_0296 | -
2'-deoxycytidine 5'-monophosphate phosphohydrolase | H2O + dCMP <-> Orthophosphate + Deoxycytidine | cytoplasm | 3.1.3.5, 3.1.3.89 | Cau_ji_chr_1760 | -
ATP:dCMP phosphotransferase | ATP + dCMP <-> ADP + dCDP | cytoplasm | 2.7.4.14, 2.7.4.25 | Cau_ji_chr_4153 or Cau_ji_chr_1727 | -
ATP:dCDP phosphotransferase | ATP + dCDP <-> ADP + dCTP | cytoplasm | 2.7.4.6 | Cau_ji_chr_2179 | -
5,6-Dihydrouracil amidohydrolase | H2O + 5,6-Dihydrouracil <-> 3-Ureidopropionate | cytoplasm | 3.5.2.2 | Cau_ji_chr_0468 | -
3-ureidopropanoate amidohydrolase | H2O + 3-Ureidopropionate <-> CO2 + Ammonia + beta-Alanine | cytoplasm | 3.5.1.6 | Cau_ji_chr_4261 or Cau_ji_chr_1035 | -
(R)-5,6-dihydrothymine amidohydrolase | H2O + (R)-5,6-Dihydrothymine <-> (R)-3-Ureidoisobutyrate | cytoplasm | 3.5.2.2 | Cau_ji_chr_0468 | -
(R)-3-ureidoisobutyrate amidohydrolase | H2O + (R)-3-Ureidoisobutyrate <-> CO2 + Ammonia + (R)-3-Amino-2-methylpropanoate | cytoplasm | 3.5.1.6 | Cau_ji_chr_4261 or Cau_ji_chr_1035 | -
2',3'-Cyclic UMP 3'-nucleotidohydrolase | H2O + 2',3'-Cyclic UMP <-> 3'-UMP | cytoplasm | 3.1.4.16 | Cau_ji_chr_3738 | -
2',3'-Cyclic CMP 3'-nucleotidohydrolase | H2O + 2',3'-Cyclic CMP <-> 3'-CMP | cytoplasm | 3.1.4.16 | Cau_ji_chr_3738 | -
(R)-5,6-dihydrothymine:NAD+ oxidoreductase | NAD+ + (R)-5,6-Dihydrothymine <-> NADH + H+ + Thymine | cytoplasm | 1.3.1.1 | Cau_ji_chr_4508 | -
thymidylate 5'-phosphohydrolase | H2O + dTMP <-> Orthophosphate + Thymidine | cytoplasm | 3.1.3.5, 3.1.3.35, 3.1.3.89 | Cau_ji_chr_1760 | -
ATP:dTDP phosphotransferase | ATP + dTDP <-> ADP + dTTP | cytoplasm | 2.7.4.6 | Cau_ji_chr_2179 | -
dTTP diphosphohydrolase | H2O + dTTP <-> Diphosphate + dTMP | cytoplasm | 3.6.1.9 | Cau_ji_chr_2251 | -
ATP:dTMP phosphotransferase | ATP + dTMP <-> ADP + dTDP | cytoplasm | 2.7.4.9, 2.7.4.12 | Cau_ji_chr_2269 | -
5,10-Methylenetetrahydrofolate:dUMP C-methyltransferase | 5,10-Methylenetetrahydrofolate + dUMP <-> dTMP + Dihydrofolate | cytoplasm | 2.1.1.45 | Cau_ji_chr_1438 | -
ATP:dUMP phosphotransferase | ATP + dUMP <-> ADP + dUDP | cytoplasm | 2.7.4.4, 2.7.4.9 | Cau_ji_chr_2269 | -
ATP:dUDP phosphotransferase | ATP + dUDP <-> ADP + dUTP | cytoplasm | 2.7.4.6 | Cau_ji_chr_2179 | -
dUTP nucleotidohydrolase | H2O + dUTP <-> Diphosphate + dUMP | cytoplasm | 3.6.1.23, 3.6.1.- | Cau_ji_chr_4627 or Cau_ji_chr_0247 | -
2'-deoxyuridine 5'-monophosphate phosphohydrolase | H2O + dUMP <-> Orthophosphate + Deoxyuridine | cytoplasm | 3.1.3.5, 3.1.3.89 | Cau_ji_chr_1760 | -

Subsystem: Pyrimidine metabolism